Triacylglycerol Degradation TG(20:0/20:1(11Z)/18:3(9Z,12Z,15Z)) (SMP0013575, PW014439)

Organism: Arabidopsis thaliana
Category: Metabolite Pathway / Metabolic

Description
In higher plants, the primary seed storage reserve is triacylglycerol rather than carbohydrates. Thus, triacylglycerol degradation is an important pathway from which plants obtain energy for growth. First, triacylglycerol lipase, an enzyme localized to the oil body (storage vacuole) membrane, catalyzes the conversion of a triglyceride into a 1,2-diglyceride. Second, the predicted enzyme diglyceride lipase (coloured orange in the image) is theorized to catalyze the conversion of a 1,2-diglyceride iinto a 2-acylglycerol. Third, a 2-acylglycerol is spontaneously converted into a 1-monoglyceride. Fourth, acylhydrolase catalyzes the conversion of a 1-monoglyceride into glycerol. Fifth, glycerol kinase catalyzes the conversion of glycerol into glycerol 3-phosphate. Sixth, glycerol-3-phosphate dehydrogenase (coloured dark green in the image), localized to the mitochondrial inner membrane, catalyzes the conversion of glycerol 3-phosphate into glycerone phosphate.

Proteins
glycerol kinase (NHO1, Q9M8L4); acylhydrolase (DSEL, O49523); glycerol 3-phosphate transporter (?, Z0Z000); glycerol-3-phosphate dehydrogenase (SDP6, Q9SS48); diglyceride lipase (?, Z0Z000); triacylglycerol lipase (SDP1, Q9LZA6)

Metabolites
11Z-Eicosenoic acid; Adenosine diphosphate; Adenosine triphosphate; Alpha-Linolenic acid; Arachidic acid; DG(20:0/20:1(11Z)/0:0); Glycerol; Glycerol 3-phosphate; Glycerone phosphate; Hydrogen Ion; MG(0:0/20:1(11Z)/0:0); MG(20:1(11Z)/0:0/0:0); TG(20:0/20:1(11Z)/18:3(9Z,12Z,15Z)); Water; an electron-transfer quinone; electron-transfer quinol

Steps
1. Water + TG(20:0/20:1(11Z)/18:3(9Z,12Z,15Z)) => DG(20:0/20:1(11Z)/0:0) + Alpha-Linolenic acid + Hydrogen Ion; enzyme: triacylglycerol lipase (SDP1); EC 3.1.1.3
2. DG(20:0/20:1(11Z)/0:0) + Water => Arachidic acid + Hydrogen Ion + MG(0:0/20:1(11Z)/0:0); enzyme: diglyceride lipase (?); EC 3.1.1.34/3.1.1.79
3. MG(0:0/20:1(11Z)/0:0) => MG(20:1(11Z)/0:0/0:0); spontaneous
4. Water + MG(20:1(11Z)/0:0/0:0) => Glycerol + Hydrogen Ion + 11Z-Eicosenoic acid; enzyme: acylhydrolase (DSEL); EC 3.1.1.23
5. Glycerol + Adenosine triphosphate <=> Adenosine diphosphate + Hydrogen Ion + Glycerol 3-phosphate; enzyme: glycerol kinase (NHO1); EC 2.7.1.30
6. Transport: Glycerol 3-phosphate [Cytosol] => Glycerol 3-phosphate [Mitochondrial Inner Membrane]; transporter: glycerol 3-phosphate transporter (?)
7. Glycerol 3-phosphate + an electron-transfer quinone => Glycerone phosphate + electron-transfer quinol; enzyme: glycerol-3-phosphate dehydrogenase (SDP6); EC 1.1.5.3

Linked pathways
diacylglycerol and triacylglycerol biosynthesis via TG(20:0/20:1(11Z)/18:3(9Z,12Z,15Z))

References
PMID 22303259, PMID 21477884, PMID 14756771, PMID 12586344, PMID 11130712, PMID 27862469, PMID 11130713